Thiamine metabolism in Escherichia coli 97 0264
Subsystem of AGORA2 Escherichia coli 97 0264, a genome-scale metabolic model of Escherichia coli 97 0264, version 2.01. It holds 15 reactions and 22 genes.

reaction | equation | compartment | EC | gene rule | PMID
4-amino-5-hydroxymethyl-2-methylpyrimidine synthetase | 5-amino-1-(5-phospho-D-ribosyl)imidazole + Water → 4-Amino-5-hydroxymethyl-2-methylpyrimidine + glycolaldehyde + 0.5 O2 + hydrogenphosphate | cytosol | - | EC970264_RS13895 | -
hydroxymethylpyrimidine kinase (ATP) | 4-Amino-5-hydroxymethyl-2-methylpyrimidine + ATP → 4-Amino-2-methyl-5-phosphomethylpyrimidine + ADP + proton | cytosol | 2.7.1.49 | EC970264_RS02950 | -
phosphomethylpyrimidine kinase | 4-Amino-2-methyl-5-phosphomethylpyrimidine + ATP → 2-Methyl-4-amino-5-hydroxymethylpyrimidine diphosphate + ADP | cytosol | 2.7.4.7 | 869676.4.2801_18.peg | -
thiamine-phosphate diphosphorylase | 2-Methyl-4-amino-5-hydroxymethylpyrimidine diphosphate + 4-Methyl-5-(2-phosphoethyl)-thiazole + proton → Diphosphate + Thiamin monophosphate | cytosol | 2.5.1.3 | EC970264_RS13900 | -
Thiamin Phosphatase | Water + Thiamin monophosphate → hydrogenphosphate + Thiamin | cytosol | 3.1.3.1, 3.1.3.100, 3.1.3.2 | - | -
thiamine kinase | ATP + Thiamin → ADP + proton + Thiamin monophosphate | cytosol | 2.7.1.89 | (EC970264_RS08190 or WP_001116551.1) or WP_000414794.1 | -
thiamine-phosphate kinase | ATP + Thiamin monophosphate → ADP + Thiamine diphosphate | cytosol | 2.7.4.16 | EC970264_RS22635 or WP_000742089.1 | -
Thiamine-phosphate diphosphorylase | 2-Methyl-4-amino-5-hydroxymethylpyrimidine diphosphate + 4-Methyl-5-[2-(phosphonooxy)ethyl]-1,3-thiazole-2-carboxylate + 2 proton ⇌ Carbon dioxide + Diphosphate + Thiamin monophosphate | cytosol | - | 869676.4.4923_5.peg | -
thiaminase | Water + Thiamin → 4-Amino-5-hydroxymethyl-2-methylpyrimidine + 4-Methyl-5-(2-hydroxyethyl)-thiazole + proton | cytosol | 3.5.99.2 | WP_001237072.1 or EC970264_RS10645 or WP_000766900.1 | -
hydroxyethylthiazole kinase | 4-Methyl-5-(2-hydroxyethyl)-thiazole + ATP → 4-Methyl-5-(2-phosphoethyl)-thiazole + ADP + proton | cytosol | 2.7.1.50 | WP_001195605.1 or EC970264_RS02945 | -
4-amino-2-methyl-5-phosphomethylpyrimidine synthetase | 5-amino-1-(5-phospho-D-ribosyl)imidazole + Water + Nicotinamide adenine dinucleotide → 4-Amino-2-methyl-5-phosphomethylpyrimidine + 2 Formate + 3 proton + Nicotinamide adenine dinucleotide - reduced | cytosol | - | - | -
4-amino-2-methyl-5-phosphomethylpyrimidine synthetase | 5-amino-1-(5-phospho-D-ribosyl)imidazole + S-Adenosyl-L-methionine → 4-Amino-2-methyl-5-phosphomethylpyrimidine + carbon monoxide + 5-Deoxyadenosine + Formate + 2 proton + L-methionine | cytosol | - | 869676.4.4922_16.peg | -
tRNA uracil 4-sulfurtransferase | Adenylyl-[ThiS protein] + S-sulfanylcysteine-[IscS protein] + Nicotinamide adenine dinucleotide phosphate - reduced ⇌ AMP + HS-[IscS protein] + Nicotinamide adenine dinucleotide phosphate + Thiocarboxy-[ThiS protein] | cytosol | - | 869676.4.3927_21.peg | -
Thiazole synthase | 1-deoxy-D-xylulose 5-phosphate + Iminoglycine + Thiocarboxy-[ThiS protein] ⇌ 2-[(2R,5Z)-2-Carboxy-4-methylthiazol-5(2H)-ylidene]ethyl phosphate + 2 Water + proton + [ThiS protein] | cytosol | - | 869676.4.4926.peg | -
thiazole phosphate synthesis | ATP + L-cysteine + 1-deoxy-D-xylulose 5-phosphate + L-tyrosine → 4-Hydroxy-benzyl alcohol + 4-Methyl-5-(2-phosphoethyl)-thiazole + L-alanine + AMP + Carbon dioxide + Water + proton + Diphosphate | cytosol | - | unknown genes and EC970264_RS13905 and (EC970264_RS13910 or WP_001166230.1) and EC970264_RS13915 | -

Genes: EC970264_RS13895, 869676.4.4922_16.peg, 869676.4.4926.peg, WP_001195605.1, EC970264_RS02945, EC970264_RS02950, 869676.4.2801_18.peg, 869676.4.3927_21.peg, EC970264_RS13905, EC970264_RS13910, WP_001166230.1, EC970264_RS13915, EC970264_RS08190, WP_001116551.1, WP_000414794.1, WP_001237072.1, EC970264_RS10645, WP_000766900.1, EC970264_RS22635, WP_000742089.1, EC970264_RS13900, 869676.4.4923_5.peg